MacPyrAA_SEED_model (natJimenez/eukaryo_methods): octane oxidation
Organism: an organism or community that the file does not name
3 reactions and 7 genes.
The model file names no subsystems; reactions are grouped by the subsystem or pathway that their identifiers have in BiGG, VMH, KEGG or MetaCyc, so a group may be only a fragment of its pathway.

1. octanoyl CoA ligase d0, EC 6.2.1.3
   ATP + CoA + octanoate => PPi + AMP + H+ + Octanoyl-CoA  (stroma_0)
   Genes: 8871133.g12358.t1 or 9812995.estExt_fgenesh2_pg.C_2_t10285 or 9810170.estExt_fgenesh2_pm.C_260153 or 9686947.fgenesh2_kg.27__3119__TRINITY_DN61733_c0_g1_i29 or 9700923.fgenesh2_kg.28__5348__TRINITY_DN2177_c0_g1_i1 or 9697880.fgenesh2_kg.28__2305__TRINITY_DN4802_c0_g1_i2 or 9811096.estExt_fgenesh2_pm.C_330052

2. octanoyl CoA ligase r0, EC 6.2.1.3
   ATP + CoA + octanoate => PPi + AMP + H+ + Octanoyl-CoA  (endoplasmic_Reticulum_0)
   Genes: 8871133.g12358.t1 or 9812995.estExt_fgenesh2_pg.C_2_t10285 or 9810170.estExt_fgenesh2_pm.C_260153 or 9686947.fgenesh2_kg.27__3119__TRINITY_DN61733_c0_g1_i29 or 9700923.fgenesh2_kg.28__5348__TRINITY_DN2177_c0_g1_i1 or 9697880.fgenesh2_kg.28__2305__TRINITY_DN4802_c0_g1_i2 or 9811096.estExt_fgenesh2_pm.C_330052

3. octanoyl CoA ligase x0, EC 6.2.1.3
   ATP + CoA + octanoate => PPi + AMP + H+ + Octanoyl-CoA  (peroxisome_0)
   Genes: 9697880.fgenesh2_kg.28__2305__TRINITY_DN4802_c0_g1_i2 or 9700923.fgenesh2_kg.28__5348__TRINITY_DN2177_c0_g1_i1 or 9811096.estExt_fgenesh2_pm.C_330052 or 9812995.estExt_fgenesh2_pg.C_2_t10285 or 8871133.g12358.t1 or 9810170.estExt_fgenesh2_pm.C_260153 or 9686947.fgenesh2_kg.27__3119__TRINITY_DN61733_c0_g1_i29

Genes: 8871133.g12358.t1, 9812995.estExt_fgenesh2_pg.C_2_t10285, 9810170.estExt_fgenesh2_pm.C_260153, 9686947.fgenesh2_kg.27__3119__TRINITY_DN61733_c0_g1_i29, 9700923.fgenesh2_kg.28__5348__TRINITY_DN2177_c0_g1_i1, 9697880.fgenesh2_kg.28__2305__TRINITY_DN4802_c0_g1_i2, 9811096.estExt_fgenesh2_pm.C_330052